Cardiolipin Biosynthesis CL(i-12:0/i-13:0/i-22:0/i-12:0) (SMP0051680, PW052588)

Organism: Homo sapiens
Category: Disease

Description:
Cardiolipin (CL) is an important component of the inner mitochondrial membrane where it constitutes about 20% of the total lipid composition. It is essential for the optimal function of numerous enzymes that are involved in mitochondrial energy metabolism. (Wikipedia) Cardiolipin biosynthesis occurs mainly in the mitochondria, but there also exists an alternative synthesis route for CDP-diacylglycerol that takes place in the endoplasmic reticulum. This second route may supplement this pathway. All membrane-localized enzymes are coloured dark green in the image. First, dihydroxyacetone phosphate (or glycerone phosphate) from glycolysis is used by the cytosolic enzyme glycerol-3-phosphate dehydrogenase [NAD(+)] to synthesize sn-glycerol 3-phosphate. Second, the mitochondrial outer membrane enzyme glycerol-3-phosphate acyltransferase esterifies an acyl-group to the sn-1 position of sn-glycerol 3-phosphate to form 1-acyl-sn-glycerol 3-phosphate (lysophosphatidic acid or LPA). Third, the enzyme 1-acyl-sn-glycerol-3-phosphate acyltransferase converts LPA into phosphatidic acid (PA or 1,2-diacyl-sn-glycerol 3-phosphate) by esterifying an acyl-group to the sn-2 position of the glycerol backbone. PA is then transferred to the inner mitochondrial membrane to continue cardiolipin synthesis. Fourth, magnesium-dependent phosphatidate cytidylyltransferase catalyzes the conversion of PA into CDP-diacylglycerol. Fifth, CDP-diacylglycerol--glycerol-3-phosphate 3-phosphatidyltransferase synthesizes phosphatidylglycerophosphate (PGP). Sixth, phosphatidylglycerophosphatase and protein-tyrosine phosphatase dephosphorylates PGP to form phosphatidylglycerol (PG). Last, cardiolipin synthase catalyzes the synthesis of cardiolipin by transferring a phosphatidyl group from a second CDP-diacylglycerol to PG. It requires a divalent metal cation cofactor. Newly synthesized cardiolipins undergo remodeling, a process carried out by the enzyme tafazzin. A mutated tafazzin gene disrupts this post-synthetic remodeling and causes Barth syndrome (BTHS), an X-linked human disease (PMID: 16973164). BTHS patients seem to lack acyl specificity and consequently, many potential cardiolipin species can exist (PMID: 16226238).

Reactions:
1. NADH + Dihydroxyacetone phosphate + Hydrogen Ion => NAD + Glycerol 3-phosphate; enzyme: Glycerol-3-phosphate dehydrogenase [NAD(+)], cytoplasmic (GPD1)
2. Isododecanoyl-CoA + Glycerol 3-phosphate => Coenzyme A + LPA(i-12:0/0:0); enzyme: Glycerol-3-phosphate acyltransferase 1, mitochondrial (GPAM)
3. LPA(i-12:0/0:0) + Isotridecanoyl-CoA => PA(i-12:0/i-13:0) + Coenzyme A; enzyme: 1-acyl-sn-glycerol-3-phosphate acyltransferase epsilon (AGPAT5)
4. PA(i-12:0/i-13:0) + Cytidine triphosphate => Pyrophosphate + CDP-DG(i-12:0/i-13:0); enzyme: Phosphatidate cytidylyltransferase 2 (CDS2); EC 2.7.7.41
5. CDP-DG(i-12:0/i-13:0) + Glycerol 3-phosphate => Cytidine monophosphate + PGP(i-12:0/i-13:0); enzyme: CDP-diacylglycerol--glycerol-3-phosphate 3-phosphatidyltransferase, mitochondrial (PGS1); EC 2.7.8.5
6. Water + PGP(i-12:0/i-13:0) => PG(i-12:0/i-13:0) + Phosphate; enzyme: Phosphatidylglycerophosphatase and protein-tyrosine phosphatase 1 (PTPMT1)
7. PG(i-12:0/i-13:0) + CDP-DG(i-22:0/i-12:0) => Cytidine monophosphate + CL(i-12:0/i-13:0/i-22:0/i-12:0); enzyme: Cardiolipin synthase (CRLS1)

Linked pathways:
Glycolysis via Dihydroxyacetone phosphate

Proteins:
Phosphatidate cytidylyltransferase 2 (CDS2, O95674); Cardiolipin synthase (CRLS1, Q9UJA2); CDP-diacylglycerol--glycerol-3-phosphate 3-phosphatidyltransferase, mitochondrial (PGS1, Q32NB8); Glycerol-3-phosphate acyltransferase 1, mitochondrial (GPAM, Q9HCL2); Glycerol-3-phosphate dehydrogenase [NAD(+)], cytoplasmic (GPD1, P21695); Phosphatidylglycerophosphatase and protein-tyrosine phosphatase 1 (PTPMT1, Q8WUK0); 1-acyl-sn-glycerol-3-phosphate acyltransferase epsilon (AGPAT5, Q9NUQ2)

Metabolites:
CDP-DG(i-12:0/i-13:0); CDP-DG(i-22:0/i-12:0); CL(i-12:0/i-13:0/i-22:0/i-12:0); Coenzyme A; Cytidine monophosphate; Cytidine triphosphate; Dihydroxyacetone phosphate; Glycerol 3-phosphate; Hydrogen Ion; Isododecanoyl-CoA; Isotridecanoyl-CoA; LPA(i-12:0/0:0); NAD; NADH; PA(i-12:0/i-13:0); PG(i-12:0/i-13:0); PGP(i-12:0/i-13:0); Phosphate; Pyrophosphate; Water

References:
PMID 16678169, PMID 21173190, PMID 22409430, PMID 18238778, PMID 16460752, PMID 24549054, PMID 7772607, PMID 14702039, PMID 17974005